filtered-Reactions.tbl (DriesClose/Validation-PaRMMoSaHN): fatty acid beta-oxidation (peroxisome, yeast)
Organism: an organism or community that the file does not name
24 reactions and 3 genes.

1. Succinyl-CoA:acetyl-CoA C-acyltransferase (rxn00598_c0), EC 2.3.1.9, 2.3.1.16
   CoA + 3-Oxoadipyl-CoA -> Acetyl-CoA + Succinyl-CoA  (cytosol)
   Genes: BCPNCO_14705 or BCPNCO_19510

2. acetyl-CoA:propanoyl-CoA 2-C-acetyltransferase (rxn00676_c0), EC 2.3.1.9, 2.3.1.16
   Acetyl-CoA + Propionyl-CoA <-> CoA + 2-Methylacetoacetyl-CoA  (cytosol)
   Genes: BCPNCO_14705 or BCPNCO_19510

3. butanoyl-CoA:acetyl-CoA C-butanoyltransferase (rxn00874_c0), EC 2.3.1.9, 2.3.1.16
   Acetyl-CoA + Butyryl-CoA <-> CoA + 3-Oxohexanoyl-CoA  (cytosol)
   Genes: BCPNCO_14705 or BCPNCO_19510

4. Octanoyl-CoA:acetyl-CoA C-acyltransferase (rxn02680_c0), EC 2.3.1.9, 2.3.1.16
   Acetyl-CoA + Octanoyl-CoA <-> CoA + 3-Oxodecanoyl-CoA  (cytosol)
   Genes: BCPNCO_14705 or BCPNCO_19510

5. myristoyl-CoA:acetylCoA C-myristoyltransferase (rxn02804_c0), EC 2.3.1.9, 2.3.1.16
   Acetyl-CoA + Myristoyl-CoA <-> CoA + 3-Oxopalmitoyl-CoA  (cytosol)
   Genes: BCPNCO_14705 or BCPNCO_19510

6. Decanoyl-CoA:acetyl-CoA C-acyltransferase (rxn03243_c0), EC 2.3.1.9, 2.3.1.16
   Acetyl-CoA + Decanoyl-CoA <-> CoA + 3-Oxododecanoyl-CoA  (cytosol)
   Genes: BCPNCO_14705 or BCPNCO_19510

7. Hexanoyl-CoA:acetyl-CoA C-acyltransferase (rxn03248_c0), EC 2.3.1.9, 2.3.1.16
   Acetyl-CoA + Hexanoyl-CoA <-> CoA + 3-Oxooctanoyl-CoA  (cytosol)
   Genes: BCPNCO_14705 or BCPNCO_19510

8. rxn03796 (rxn03796_c0), EC 2.3.1.9, 2.3.1.16
   CoA + Benzoyl acetyl-CoA <-> H+ + Acetyl-CoA + Benzoyl-CoA  (cytosol)
   Genes: BCPNCO_14705 or BCPNCO_19510

9. Acyl-CoA:acetyl-CoA C-acyltransferase (rxn05831_c0), EC 2.3.1.9, 2.3.1.16
   Acetyl-CoA + Acyl-CoA <-> CoA + 3-Oxoacyl-CoA  (cytosol)
   Genes: BCPNCO_14705 or BCPNCO_19510

10. Lauroyl-CoA:acetyl-CoA C-acyltransferase (rxn06510_c0), EC 2.3.1.9, 2.3.1.16
   Acetyl-CoA + Lauroyl-CoA <-> CoA + 3-Oxotetradecanoyl-CoA  (cytosol)
   Genes: BCPNCO_14705 or BCPNCO_19510

11. rxn07681 (rxn07681_c0), EC 2.3.1.9, 2.3.1.16
   Acetyl-CoA + OPC6-CoA <-> CoA + 3-Oxo-OPC8-CoA  (cytosol)
   Genes: BCPNCO_14705 or BCPNCO_19510

12. rxn07685 (rxn07685_c0), EC 2.3.1.9, 2.3.1.16
   Acetyl-CoA + OPC4-CoA <-> CoA + 3-Oxo-OPC6-CoA  (cytosol)
   Genes: BCPNCO_14705 or BCPNCO_19510

13. rxn07689 (rxn07689_c0), EC 2.3.1.9, 2.3.1.16
   Acetyl-CoA + (+)-7-Isojasmonic acid CoA <-> CoA + 3-Oxo-OPC4-CoA  (cytosol)
   Genes: BCPNCO_14705 or BCPNCO_19510

14. rxn07727 (rxn07727_c0), EC 2.3.1.9, 2.3.1.16
   Acetyl-CoA + (4Z,7Z,10Z,13Z,16Z,19Z)-Docosahexaenoyl-CoA <-> CoA + (6Z,9Z,12Z,15Z,18Z,21Z)-3-Oxotetracosahexa-6,9,12,15,18,21-enoyl-CoA  (cytosol)
   Genes: BCPNCO_14705 or BCPNCO_19510

15. rxn07743 (rxn07743_c0), EC 2.3.1.9, 2.3.1.16
   Acetyl-CoA + (4Z,7Z,10Z,13Z,16Z)-Docosapentaenoyl-CoA <-> CoA + (6Z,9Z,12Z,15Z,18Z)-3-Oxotetracosapenta-6,9,12,15,18-enoyl-CoA  (cytosol)
   Genes: BCPNCO_14705 or BCPNCO_19510

16. 7-methyl-3-oxo-6-octenoyl-CoA:acetyl-CoA C-acyltransferase (rxn07880_c0), EC 2.3.1.9, 2.3.1.16
   CoA + 7-Methyl-3-oxo-6-octenoyl-CoA <-> Acetyl-CoA + 5-Methylhex-4-enoyl-CoA  (cytosol)
   Genes: BCPNCO_14705 or BCPNCO_19510

17. 3-methylcrotonyl-CoA:acetyl-CoA C-acyltransferase (rxn07884_c0), EC 2.3.1.9, 2.3.1.16
   CoA + 5-Methyl-3-oxo-4-hexenoyl-CoA <-> H+ + Acetyl-CoA + Dimethylacryloyl-CoA  (cytosol)
   Genes: BCPNCO_14705 or BCPNCO_19510

18. acetyl-CoA C-acyltransferase, putative / 3-ketoacyl-CoA thiolase, putative (rxn03288_c0), EC 2.3.1.9, 2.3.1.16
   CoA + 3alpha,7alpha-Dihydroxy-5beta-24-oxocholestanoyl-CoA -> Propionyl-CoA + Chenodeoxyglycocholoyl-CoA  (cytosol)
   Genes: BCPNCO_14705 or BCPNCO_19510

19. 3-ketoacyl-CoA thiolase (rxn08767_c0), EC 2.3.1.9, 2.3.1.16
   CoA + 3-Oxostearoyl-CoA -> H+ + Acetyl-CoA + Palmitoyl-CoA  (cytosol)
   Genes: BCPNCO_14705 or BCPNCO_19510

20. acyl-CoA oxidase (hexadecanoyl-CoA), peroxisomal (rxn09476_c0), EC 1.3.3.6
   O2 + Palmitoyl-CoA -> H2O2 + (2E)-Hexadecenoyl-CoA  (cytosol)
   Genes: BCPNCO_18270

21. acyl-CoA oxidase (octadecanoyl-CoA), peroxisomal (rxn09475_c0), EC 1.3.3.6
   H+ + O2 + strcoa -> H2O2 + (2E)-Octadecenoyl-CoA  (cytosol)
   Genes: BCPNCO_18270

22. acyl-CoA oxidase (rxn09477_c0), EC 1.3.3.6
   O2 + Myristoyl-CoA -> H2O2 + (2E)-Tetradecenoyl-CoA  (cytosol)
   Genes: BCPNCO_18270

23. acyl-CoA oxidase (dodecanoyl-CoA), peroxisomal (rxn09478_c0), EC 1.3.3.6
   O2 + Lauroyl-CoA -> H2O2 + (2E)-Dodecenoyl-CoA  (cytosol)
   Genes: BCPNCO_18270

24. acyl-CoA oxidase (decanoyl-CoA), peroxisomal (rxn09479_c0), EC 1.3.3.6
   O2 + Decanoyl-CoA -> H2O2 + (2E)-Decenoyl-CoA  (cytosol)
   Genes: BCPNCO_18270

Genes: BCPNCO_14705, BCPNCO_19510, BCPNCO_18270